Urea cycle in Listeria monocytogenes
Subsystem of Listeria_monocytogenes_SLCC_2378 (opencobra/cobratoolbox), a genome-scale metabolic model of Listeria monocytogenes. It holds 7 reactions and 4 genes.

- Acetyl-CoA + L-glutamate(1-) → N-acetyl-L-glutamate(2-) + CoA + H+ in the cytosol. N-acetylglutamate synthase (EC 2.3.1.1), encoded by 879088.6.peg.1612.
- N(2)-acetyl-L-ornithine + H2O ⇌ acetate + Ornithine in the cytosol. Acetylornithine deacetylase, reversible, encoded by 879088.6.peg.288.
- Carbamoyl phosphate + Ornithine ⇌ L-citrulline + H+ + phosphate in the cytosol. ornithine carbamoyltransferase (EC 2.1.3.3), encoded by 879088.6.peg.1609.
- H+ + Ornithine → CO2 + Putrescine in the cytosol. Ornithine Decarboxylase (EC 4.1.1.17), no gene assigned.
- S-Adenosylmethioninamine + Putrescine → 5-Methylthioadenosine + H+ + Spermidine in the cytosol. Spermidine Synthase (EC 2.5.1.16), no gene assigned.
- 2-acetamido-5-oxopentanoate + NADP+ + phosphate ⇌ N-acetyl-L-gamma-glutamyl phosphate(3-) + H+ + NADPH in the cytosol. N-acetyl-g-glutamyl-phosphate reductase (EC 1.2.1.38), encoded by 879088.6.peg.1613.
- L-Glutamate 5-semialdehyde → 1-Pyrroline-5-carboxylate + H2O + H+ in the cytosol. L-Glutamate 5-Semialdehyde Dehydratase (Spontaneous), no gene assigned.

Genes: 879088.6.peg.1612, 879088.6.peg.288, 879088.6.peg.1613, 879088.6.peg.1609